Phenylalanine metabolism in an organism or community that the file does not name
Subsystem of coefficient_update (AzizBenA/iABA974_SoF1_GEM), a genome-scale metabolic model of an organism or community that the file does not name. It holds 3 reactions and 2 genes.
The model file names no subsystems; reactions are grouped by the subsystem or pathway that their identifiers have in BiGG, VMH, KEGG or MetaCyc, so a group may be only a fragment of its pathway.

- H2O + O2 + Phenethylamine -> Hydrogen peroxide + Ammonium + Phenylacetaldehyde in the cytosol. Phenethylamine oxidase (EC 1.4.3.21, 1.4.3.22, 1.4.3.4, 1.4.3.6), no gene assigned.
- FAD + H2O + D-phenylalanine -> FADH2 + Ammonium + Phenylpyruvate in the cytosol. D Amino acid dehydrogenase  phe D, encoded by AAFOLC_10305.
- O2 + Phenylpyruvate -> 2-Hydroxyphenylacetate + CO2 in the cytosol. Phenylpyruvate:oxygen oxidoreductase (hydroxylating,decarboxylating) (EC 1.13.11.27), encoded by AAFOLC_01800.